Glutathione metabolism in Ruminococcaceae nov ERR1022451
Subsystem of AGORA2 Ruminococcaceae nov ERR1022451, a genome-scale metabolic model of Ruminococcaceae nov ERR1022451, version 2.01. It holds 4 reactions and 3 genes.

1. (5-Glutamyl)-peptide:amino-acid 5-glutamyltransferase (5GLUP5T1), EC 2.3.2.2
   L-3-Cyanoalanine + L-glutamate + H+ <=> gamma-Glutamyl-beta-cyanoalanine + H2O  (cytosol)
   Genes: ERR1022451.contigs.RAST.CDS.2039

2. (5-Glutamyl)-peptide:amino-acid 5-glutamyltransferase (5GLUP5T2), EC 2.3.2.2
   L-3-Cyanoalanine + L-glutamate + 2 H+ => gamma-Glutamyl-3-aminopropiononitrile + CO2 + H2O  (cytosol)
   Genes: ERR1022451.contigs.RAST.CDS.2039

3. Alanyl Aminopeptidase (Cys-Gly) (AMPTASECG), EC 3.4.11.1, 3.4.11.2, 3.4.11.23, 3.4.13.-, 3.4.13.18
   L-cysteinylglycine + H2O => L-cysteine + Glycine  (cytosol)
   Genes: ERR1022451.contigs.RAST.CDS.2174 or ERR1022451.contigs.RAST.CDS.1078

4. Gamma-glutamyltransferase (GGTA), EC 2.3.2.2
   L-cysteinylglycine + L-glutamate => Reduced glutathione + H2O  (cytosol)
   Genes: ERR1022451.contigs.RAST.CDS.2039

Genes: ERR1022451.contigs.RAST.CDS.2039, ERR1022451.contigs.RAST.CDS.2174, ERR1022451.contigs.RAST.CDS.1078